Methane metabolism in Helicobacter pylori oki898
Subsystem of 1382927.3 (emmamglass/PATHGENN), a genome-scale metabolic model of Helicobacter pylori oki898. It holds 5 reactions and 5 genes.
The model file names no subsystems; reactions are grouped by the subsystem or pathway that their identifiers have in BiGG, VMH, KEGG or MetaCyc, so a group may be only a fragment of its pathway.
The model names genes by KEGG entries, such as hpyf:HPOKI422_01220. These are probably homologs, not this organism's own genes.

1. 5,10-methylenetetrahydromethanopterin:glycine hydroxymethyltransferase, EC 2.1.2.-, 2.1.2.1
   H4MPT + L-Serine ⇌ 5,10-Methylenetetrahydromethanopterin + H2O + Glycine  (cytosol)
   Genes: hpyf:HPOKI422_01220

2. Hydrogen:Coenzyme F420 Oxidoreductase, EC 1.12.98.1
   Coenzyme F420 + H2 + H+ ⇌ Reduced coenzyme F420  (cytosol)
   Genes: mvo:Mvol_0588

3. Fructose-Bisphosphate Aldolase, Putative, EC 4.1.2.13
   Glycerone-phosphate + Glyceraldehyde3-phosphate ⇌ D-fructose-1,6-bisphosphate  (cytosol)
   Genes: hpp:HPP12_0173

4. Fructose-1,6-Bisphosphatase, Putative / D-Fructose-1,6-Bisphosphate 1-Phosphohydrolase, Putative / Fbpase, Putative, EC 3.1.3.11
   H2O + D-fructose-1,6-bisphosphate ⇌ Phosphate + D-fructose-6-phosphate  (cytosol)
   Genes: hpyc:HPOKI112_07880

5. Formate dehydrogenase (NADP+), EC 1.17.1.10, 1.2.1.43
   NADP + Formate → NADPH + CO2  (cytosol)
   Genes: geb:GM18_3695

Genes: hpyf:HPOKI422_01220, mvo:Mvol_0588, hpp:HPP12_0173, hpyc:HPOKI112_07880, geb:GM18_3695